AGORA2 Parabacteroides merdae CL09T00C40: Purine catabolism
Organism: Parabacteroides merdae CL09T00C40
9 reactions and 7 genes.
Reactions are grouped by the subsystem they have in other AGORA2 strains.

- 5-amino-1-(5-phospho-D-ribosyl)imidazole-4-carboxylate + H+ -> 5-amino-1-(5-phospho-D-ribosyl)imidazole + CO2 in the cytoplasm. 5aizc decarboxylase (EC 4.1.1.21), encoded by (unknown gene and HMPREF1078_RS05935) or HMPREF1078_RS05935.
- Adenosine + H2O -> Adenine + D-ribose in the cytoplasm. adenosine hydrolase (EC 3.2.2.8), encoded by HMPREF1078_RS08680.
- 2-deoxyadenosine + phosphate <-> 2-Deoxy-D-ribose 1-phosphate + Adenine in the cytoplasm. Purine-Nucleoside Phosphorylase (Deoxyadenosine) (EC 2.4.2.1), encoded by HMPREF1078_RS09675 or HMPREF1078_RS13900.
- Deoxyguanosine + phosphate <-> 2-Deoxy-D-ribose 1-phosphate + Guanine in the cytoplasm. Purine-Nucleoside Phosphorylase (Deoxyguanosine) (EC 2.4.2.1, 2.4.2.4), encoded by HMPREF1078_RS09675 or HMPREF1078_RS13900.
- Deoxyinosine + phosphate <-> 2-Deoxy-D-ribose 1-phosphate + Hypoxanthine in the cytoplasm. Purine-Nucleoside Phosphorylase (Deoxyinosine) (EC 2.4.2.1, 2.4.2.4), encoded by HMPREF1078_RS09675 or HMPREF1078_RS13900.
- Inosine + phosphate <-> Hypoxanthine + alpha-D-Ribose 1-phosphate in the cytoplasm. Purine-Nucleoside Phosphorylase (Inosine) (EC 2.4.2.1, 2.4.2.15), encoded by HMPREF1078_RS09675 or HMPREF1078_RS13900.
- Guanosine + phosphate <-> Guanine + alpha-D-Ribose 1-phosphate in the cytoplasm. Purine-Nucleoside Phosphorylase (Guanosine) (EC 2.4.2.1, 2.4.2.15), encoded by HMPREF1078_RS13900 or HMPREF1078_RS09675.
- Guanine + H2O + H+ -> Ammonium + Xanthine in the cytoplasm. Guanine Deaminase (EC 3.5.4.3), encoded by HMPREF1078_RS02225.
- Diphosphate + Xanthosine 5-phosphate <-> 5-Phospho-alpha-D-ribose 1-diphosphate + Xanthine in the cytoplasm. Xanthine phosphoribosyltransferase, reversible (EC 2.4.2.22, 2.4.2.8), encoded by HMPREF1078_RS15465 or HMPREF1078_RS15785.

Genes: HMPREF1078_RS05935, HMPREF1078_RS08680, HMPREF1078_RS02225, HMPREF1078_RS09675, HMPREF1078_RS13900, HMPREF1078_RS15465, HMPREF1078_RS15785